long-chain fatty acid activation in an organism or community that the file does not name
Subsystem of Andres (Talon-Jost/SynCom), a genome-scale metabolic model of an organism or community that the file does not name. It holds 33 reactions and 5 genes.

1. Butanoate:CoA ligase (AMP-forming) (rxn00873_c0), EC 6.2.1.3
   ATP + CoA + Butyrate => PPi + H+ + AMP + Butyryl-CoA  (cytosol)
   Genes: gnl_DSMZ_unitig_0_quiver_consensus_3200476_3202149 or gnl_DSMZ_unitig_0_quiver_consensus_4565180_4563591 or gnl_DSMZ_unitig_0_quiver_consensus_5015478_5013751 or gnl_DSMZ_unitig_0_quiver_consensus_5258049_5256388 or gnl_DSMZ_unitig_0_quiver_consensus_5260070_5258406

2. Palmitate:CoA ligase (AMP-forming) (rxn00947_c0), EC 6.2.1.3
   ATP + CoA + Palmitate => PPi + H+ + AMP + Palmitoyl-CoA  (cytosol)
   Genes: gnl_DSMZ_unitig_0_quiver_consensus_3200476_3202149 or gnl_DSMZ_unitig_0_quiver_consensus_4565180_4563591 or gnl_DSMZ_unitig_0_quiver_consensus_5015478_5013751 or gnl_DSMZ_unitig_0_quiver_consensus_5258049_5256388 or gnl_DSMZ_unitig_0_quiver_consensus_5260070_5258406

3. FACOAL140(ISO) (rxn05247_c0), EC 6.2.1.3
   ATP + CoA + fa1 => PPi + AMP + fa1coa  (cytosol)
   Genes: gnl_DSMZ_unitig_0_quiver_consensus_3200476_3202149 or gnl_DSMZ_unitig_0_quiver_consensus_4565180_4563591 or gnl_DSMZ_unitig_0_quiver_consensus_5015478_5013751 or gnl_DSMZ_unitig_0_quiver_consensus_5258049_5256388 or gnl_DSMZ_unitig_0_quiver_consensus_5260070_5258406

4. FACOAL150(anteiso) (rxn05248_c0), EC 6.2.1.3
   ATP + CoA + fa4 => PPi + AMP + fa4coa  (cytosol)
   Genes: gnl_DSMZ_unitig_0_quiver_consensus_3200476_3202149 or gnl_DSMZ_unitig_0_quiver_consensus_4565180_4563591 or gnl_DSMZ_unitig_0_quiver_consensus_5015478_5013751 or gnl_DSMZ_unitig_0_quiver_consensus_5258049_5256388 or gnl_DSMZ_unitig_0_quiver_consensus_5260070_5258406

5. FACOAL150(ISO) (rxn05249_c0), EC 6.2.1.3
   ATP + CoA + fa3 => PPi + AMP + fa3coa  (cytosol)
   Genes: gnl_DSMZ_unitig_0_quiver_consensus_3200476_3202149 or gnl_DSMZ_unitig_0_quiver_consensus_4565180_4563591 or gnl_DSMZ_unitig_0_quiver_consensus_5015478_5013751 or gnl_DSMZ_unitig_0_quiver_consensus_5258049_5256388 or gnl_DSMZ_unitig_0_quiver_consensus_5260070_5258406

6. FACOAL160(ISO) (rxn05250_c0), EC 6.2.1.3
   ATP + CoA + fa6 => PPi + AMP + fa6coa  (cytosol)
   Genes: gnl_DSMZ_unitig_0_quiver_consensus_3200476_3202149 or gnl_DSMZ_unitig_0_quiver_consensus_4565180_4563591 or gnl_DSMZ_unitig_0_quiver_consensus_5015478_5013751 or gnl_DSMZ_unitig_0_quiver_consensus_5258049_5256388 or gnl_DSMZ_unitig_0_quiver_consensus_5260070_5258406

7. FACOAL170(anteiso) (rxn05251_c0), EC 6.2.1.3
   ATP + CoA + fa12 => PPi + AMP + fa12coa  (cytosol)
   Genes: gnl_DSMZ_unitig_0_quiver_consensus_3200476_3202149 or gnl_DSMZ_unitig_0_quiver_consensus_4565180_4563591 or gnl_DSMZ_unitig_0_quiver_consensus_5015478_5013751 or gnl_DSMZ_unitig_0_quiver_consensus_5258049_5256388 or gnl_DSMZ_unitig_0_quiver_consensus_5260070_5258406

8. FACOAL170(ISO) (rxn05252_c0), EC 6.2.1.3
   ATP + CoA + fa11 => PPi + AMP + fa11coa  (cytosol)
   Genes: gnl_DSMZ_unitig_0_quiver_consensus_3200476_3202149 or gnl_DSMZ_unitig_0_quiver_consensus_4565180_4563591 or gnl_DSMZ_unitig_0_quiver_consensus_5015478_5013751 or gnl_DSMZ_unitig_0_quiver_consensus_5258049_5256388 or gnl_DSMZ_unitig_0_quiver_consensus_5260070_5258406

9. acyl-coenzyme A ligase (rxn05736_c0), EC 6.2.1.3
   ATP + CoA + Myristic acid => PPi + H+ + AMP + Myristoyl-CoA  (cytosol)
   Genes: gnl_DSMZ_unitig_0_quiver_consensus_3200476_3202149 or gnl_DSMZ_unitig_0_quiver_consensus_4565180_4563591 or gnl_DSMZ_unitig_0_quiver_consensus_5015478_5013751 or gnl_DSMZ_unitig_0_quiver_consensus_5258049_5256388 or gnl_DSMZ_unitig_0_quiver_consensus_5260070_5258406

10. fatty-acid-CoA ligase (decanoate transport via vectoral Co-A coupling) (rxn08448_c0), EC 6.2.1.3
   ATP [cytosol] + CoA [cytosol] + H+ [extracellular space] + Decanoate [extracellular space] => PPi [cytosol] + 2 H+ [cytosol] + AMP [cytosol] + Decanoyl-CoA [cytosol]
   Genes: gnl_DSMZ_unitig_0_quiver_consensus_3200476_3202149 or gnl_DSMZ_unitig_0_quiver_consensus_4565180_4563591 or gnl_DSMZ_unitig_0_quiver_consensus_5015478_5013751 or gnl_DSMZ_unitig_0_quiver_consensus_5258049_5256388 or gnl_DSMZ_unitig_0_quiver_consensus_5260070_5258406

11. fatty-acid-CoA ligase (dodecanoate transport via vectoral Co-A coupling) (rxn08449_c0), EC 6.2.1.3
   ATP [cytosol] + CoA [cytosol] + H+ [extracellular space] + ddca [extracellular space] => PPi [cytosol] + 2 H+ [cytosol] + AMP [cytosol] + Lauroyl-CoA [cytosol]
   Genes: gnl_DSMZ_unitig_0_quiver_consensus_3200476_3202149 or gnl_DSMZ_unitig_0_quiver_consensus_4565180_4563591 or gnl_DSMZ_unitig_0_quiver_consensus_5015478_5013751 or gnl_DSMZ_unitig_0_quiver_consensus_5258049_5256388 or gnl_DSMZ_unitig_0_quiver_consensus_5260070_5258406

12. fatty-acid-CoA ligase (tetradecanoate transport via vectoral Co-A coupling) (rxn08450_c0), EC 6.2.1.3
   ATP [cytosol] + CoA [cytosol] + H+ [extracellular space] + Myristic acid [extracellular space] => PPi [cytosol] + 2 H+ [cytosol] + AMP [cytosol] + Myristoyl-CoA [cytosol]
   Genes: gnl_DSMZ_unitig_0_quiver_consensus_3200476_3202149 or gnl_DSMZ_unitig_0_quiver_consensus_4565180_4563591 or gnl_DSMZ_unitig_0_quiver_consensus_5015478_5013751 or gnl_DSMZ_unitig_0_quiver_consensus_5258049_5256388 or gnl_DSMZ_unitig_0_quiver_consensus_5260070_5258406

13. fatty-acid-CoA ligase (tetradecenoate transport via vectoral Co-A coupling) (rxn08451_c0), EC 6.2.1.3
   ATP [cytosol] + CoA [cytosol] + H+ [extracellular space] + tetradecenoate [extracellular space] => PPi [cytosol] + H+ [cytosol] + AMP [cytosol] + Tetradecenoyl-CoA [cytosol]
   Genes: gnl_DSMZ_unitig_0_quiver_consensus_3200476_3202149 or gnl_DSMZ_unitig_0_quiver_consensus_4565180_4563591 or gnl_DSMZ_unitig_0_quiver_consensus_5015478_5013751 or gnl_DSMZ_unitig_0_quiver_consensus_5258049_5256388 or gnl_DSMZ_unitig_0_quiver_consensus_5260070_5258406

14. fatty-acid-CoA ligase (hexadecanoate transport via vectoral Co-A coupling) (rxn08452_c0), EC 6.2.1.3
   ATP [cytosol] + CoA [cytosol] + H+ [extracellular space] + Palmitate [extracellular space] => PPi [cytosol] + 2 H+ [cytosol] + AMP [cytosol] + Palmitoyl-CoA [cytosol]
   Genes: gnl_DSMZ_unitig_0_quiver_consensus_3200476_3202149 or gnl_DSMZ_unitig_0_quiver_consensus_4565180_4563591 or gnl_DSMZ_unitig_0_quiver_consensus_5015478_5013751 or gnl_DSMZ_unitig_0_quiver_consensus_5258049_5256388 or gnl_DSMZ_unitig_0_quiver_consensus_5260070_5258406

15. fatty-acid-CoA ligase (hexadecenoate transport via vectoral Co-A coupling) (rxn08453_c0), EC 6.2.1.3
   ATP [cytosol] + CoA [cytosol] + H+ [extracellular space] + hexadecenoate [extracellular space] => PPi [cytosol] + H+ [cytosol] + AMP [cytosol] + Hexadecenoyl-CoA [cytosol]
   Genes: gnl_DSMZ_unitig_0_quiver_consensus_3200476_3202149 or gnl_DSMZ_unitig_0_quiver_consensus_4565180_4563591 or gnl_DSMZ_unitig_0_quiver_consensus_5015478_5013751 or gnl_DSMZ_unitig_0_quiver_consensus_5258049_5256388 or gnl_DSMZ_unitig_0_quiver_consensus_5260070_5258406

16. fatty-acid-CoA ligase (octadecanoate transport via vectoral Co-A coupling) (rxn08454_c0), EC 6.2.1.3
   ATP [cytosol] + CoA [cytosol] + H+ [extracellular space] + ocdca [extracellular space] => PPi [cytosol] + 2 H+ [cytosol] + AMP [cytosol] + strcoa [cytosol]
   Genes: gnl_DSMZ_unitig_0_quiver_consensus_3200476_3202149 or gnl_DSMZ_unitig_0_quiver_consensus_4565180_4563591 or gnl_DSMZ_unitig_0_quiver_consensus_5015478_5013751 or gnl_DSMZ_unitig_0_quiver_consensus_5258049_5256388 or gnl_DSMZ_unitig_0_quiver_consensus_5260070_5258406

17. fatty-acid-CoA ligase (octadecenoate transport via vectoral Co-A coupling) (rxn08455_c0), EC 6.2.1.3
   ATP [cytosol] + CoA [cytosol] + H+ [extracellular space] + octadecenoate [extracellular space] => PPi [cytosol] + H+ [cytosol] + AMP [cytosol] + Octadecenoyl-CoA [cytosol]
   Genes: gnl_DSMZ_unitig_0_quiver_consensus_3200476_3202149 or gnl_DSMZ_unitig_0_quiver_consensus_4565180_4563591 or gnl_DSMZ_unitig_0_quiver_consensus_5015478_5013751 or gnl_DSMZ_unitig_0_quiver_consensus_5258049_5256388 or gnl_DSMZ_unitig_0_quiver_consensus_5260070_5258406

18. fatty-acid-CoA ligase (hexanoate transport via vectoral Co-A coupling) (rxn08456_c0), EC 6.2.1.3
   ATP [cytosol] + CoA [cytosol] + H+ [extracellular space] + Hexanoate [extracellular space] => PPi [cytosol] + 2 H+ [cytosol] + AMP [cytosol] + Hexanoyl-CoA [cytosol]
   Genes: gnl_DSMZ_unitig_0_quiver_consensus_3200476_3202149 or gnl_DSMZ_unitig_0_quiver_consensus_4565180_4563591 or gnl_DSMZ_unitig_0_quiver_consensus_5015478_5013751 or gnl_DSMZ_unitig_0_quiver_consensus_5258049_5256388 or gnl_DSMZ_unitig_0_quiver_consensus_5260070_5258406

19. fatty-acid-CoA ligase (octanoate transport via vectoral Co-A coupling) (rxn08457_c0), EC 6.2.1.3
   ATP [cytosol] + CoA [cytosol] + H+ [extracellular space] + octanoate [extracellular space] => PPi [cytosol] + 2 H+ [cytosol] + AMP [cytosol] + Octanoyl-CoA [cytosol]
   Genes: gnl_DSMZ_unitig_0_quiver_consensus_3200476_3202149 or gnl_DSMZ_unitig_0_quiver_consensus_4565180_4563591 or gnl_DSMZ_unitig_0_quiver_consensus_5015478_5013751 or gnl_DSMZ_unitig_0_quiver_consensus_5258049_5256388 or gnl_DSMZ_unitig_0_quiver_consensus_5260070_5258406

20. octanoyl-CoA ligase (rxn09444_c0), EC 6.2.1.3
   ATP + CoA + octanoate => PPi + H+ + AMP + Octanoyl-CoA  (cytosol)
   Genes: gnl_DSMZ_unitig_0_quiver_consensus_3200476_3202149 or gnl_DSMZ_unitig_0_quiver_consensus_4565180_4563591 or gnl_DSMZ_unitig_0_quiver_consensus_5015478_5013751 or gnl_DSMZ_unitig_0_quiver_consensus_5258049_5256388 or gnl_DSMZ_unitig_0_quiver_consensus_5260070_5258406

21. fatty-acid--CoA ligase (octadecynoate) (rxn09447_c0), EC 6.2.1.3
   ATP + CoA + octadecynoate => PPi + AMP + Octadecynoyl-CoA  (cytosol)
   Genes: gnl_DSMZ_unitig_0_quiver_consensus_3200476_3202149 or gnl_DSMZ_unitig_0_quiver_consensus_4565180_4563591 or gnl_DSMZ_unitig_0_quiver_consensus_5015478_5013751 or gnl_DSMZ_unitig_0_quiver_consensus_5258049_5256388 or gnl_DSMZ_unitig_0_quiver_consensus_5260070_5258406

22. acyl-coenzyme A ligase (rxn09449_c0), EC 6.2.1.3
   ATP + CoA + ocdca => PPi + H+ + AMP + strcoa  (cytosol)
   Genes: gnl_DSMZ_unitig_0_quiver_consensus_3200476_3202149 or gnl_DSMZ_unitig_0_quiver_consensus_4565180_4563591 or gnl_DSMZ_unitig_0_quiver_consensus_5015478_5013751 or gnl_DSMZ_unitig_0_quiver_consensus_5258049_5256388 or gnl_DSMZ_unitig_0_quiver_consensus_5260070_5258406

23. acyl-coenzyme A ligase (rxn09452_c0), EC 6.2.1.3
   ATP + CoA + ddca => PPi + H+ + AMP + Lauroyl-CoA  (cytosol)
   Genes: gnl_DSMZ_unitig_0_quiver_consensus_3200476_3202149 or gnl_DSMZ_unitig_0_quiver_consensus_4565180_4563591 or gnl_DSMZ_unitig_0_quiver_consensus_5015478_5013751 or gnl_DSMZ_unitig_0_quiver_consensus_5258049_5256388 or gnl_DSMZ_unitig_0_quiver_consensus_5260070_5258406

24. fatty-acid--CoA ligase (decanoate), peroxisomal (rxn09453_c0), EC 6.2.1.3
   ATP + CoA + Decanoate => PPi + H+ + AMP + Decanoyl-CoA  (cytosol)
   Genes: gnl_DSMZ_unitig_0_quiver_consensus_3200476_3202149 or gnl_DSMZ_unitig_0_quiver_consensus_4565180_4563591 or gnl_DSMZ_unitig_0_quiver_consensus_5015478_5013751 or gnl_DSMZ_unitig_0_quiver_consensus_5258049_5256388 or gnl_DSMZ_unitig_0_quiver_consensus_5260070_5258406

25. fatty-acid--CoA ligase (Iso-C16:1) (rxn10019_c0), EC 6.2.1.3
   ATP + CoA + Fatty acid (Iso-C16:1) <=> PPi + H+ + AMP + Iso-C16:1 CoA  (cytosol)
   Genes: gnl_DSMZ_unitig_0_quiver_consensus_3200476_3202149 or gnl_DSMZ_unitig_0_quiver_consensus_4565180_4563591 or gnl_DSMZ_unitig_0_quiver_consensus_5015478_5013751 or gnl_DSMZ_unitig_0_quiver_consensus_5258049_5256388 or gnl_DSMZ_unitig_0_quiver_consensus_5260070_5258406

26. fatty-acid--CoA ligase (anteiso-C17:1) (rxn10020_c0), EC 6.2.1.3
   ATP + CoA + Fatty acid (Anteiso-C17:1) <=> PPi + H+ + AMP + Anteiso-C17:1 CoA  (cytosol)
   Genes: gnl_DSMZ_unitig_0_quiver_consensus_3200476_3202149 or gnl_DSMZ_unitig_0_quiver_consensus_4565180_4563591 or gnl_DSMZ_unitig_0_quiver_consensus_5015478_5013751 or gnl_DSMZ_unitig_0_quiver_consensus_5258049_5256388 or gnl_DSMZ_unitig_0_quiver_consensus_5260070_5258406

27. fatty-acid--CoA ligase (Iso-C17:1) (rxn10021_c0), EC 6.2.1.3
   ATP + CoA + Fatty acid (Iso-C17:1) <=> PPi + H+ + AMP + Iso-C17:1 CoA  (cytosol)
   Genes: gnl_DSMZ_unitig_0_quiver_consensus_3200476_3202149 or gnl_DSMZ_unitig_0_quiver_consensus_4565180_4563591 or gnl_DSMZ_unitig_0_quiver_consensus_5015478_5013751 or gnl_DSMZ_unitig_0_quiver_consensus_5258049_5256388 or gnl_DSMZ_unitig_0_quiver_consensus_5260070_5258406

28. fatty-acid--CoA ligase (Iso-C14:0) (rxn10404_c0), EC 6.2.1.3
   ATP + CoA + fa1 => PPi + AMP + Iso-C14:0 CoA  (cytosol)
   Genes: gnl_DSMZ_unitig_0_quiver_consensus_3200476_3202149 or gnl_DSMZ_unitig_0_quiver_consensus_4565180_4563591 or gnl_DSMZ_unitig_0_quiver_consensus_5015478_5013751 or gnl_DSMZ_unitig_0_quiver_consensus_5258049_5256388 or gnl_DSMZ_unitig_0_quiver_consensus_5260070_5258406

29. fatty-acid--CoA ligase (anteiso-C15:0) (rxn10405_c0), EC 6.2.1.3
   ATP + CoA + fa4 => PPi + AMP + Anteiso-C15:0 CoA  (cytosol)
   Genes: gnl_DSMZ_unitig_0_quiver_consensus_3200476_3202149 or gnl_DSMZ_unitig_0_quiver_consensus_4565180_4563591 or gnl_DSMZ_unitig_0_quiver_consensus_5015478_5013751 or gnl_DSMZ_unitig_0_quiver_consensus_5258049_5256388 or gnl_DSMZ_unitig_0_quiver_consensus_5260070_5258406

30. fatty-acid--CoA ligase (Iso-C15:0) (rxn10406_c0), EC 6.2.1.3
   ATP + CoA + fa3 => PPi + AMP + Iso-C15:0 CoA  (cytosol)
   Genes: gnl_DSMZ_unitig_0_quiver_consensus_3200476_3202149 or gnl_DSMZ_unitig_0_quiver_consensus_4565180_4563591 or gnl_DSMZ_unitig_0_quiver_consensus_5015478_5013751 or gnl_DSMZ_unitig_0_quiver_consensus_5258049_5256388 or gnl_DSMZ_unitig_0_quiver_consensus_5260070_5258406

31. fatty-acid--CoA ligase (Iso-C16:0) (rxn10407_c0), EC 6.2.1.3
   ATP + CoA + fa6 => PPi + AMP + Iso-C16:0 CoA  (cytosol)
   Genes: gnl_DSMZ_unitig_0_quiver_consensus_3200476_3202149 or gnl_DSMZ_unitig_0_quiver_consensus_4565180_4563591 or gnl_DSMZ_unitig_0_quiver_consensus_5015478_5013751 or gnl_DSMZ_unitig_0_quiver_consensus_5258049_5256388 or gnl_DSMZ_unitig_0_quiver_consensus_5260070_5258406

32. fatty-acid--CoA ligase (Iso-C17:0) (rxn10409_c0), EC 6.2.1.3
   ATP + CoA + fa11 => PPi + AMP + Iso-C17:0 CoA  (cytosol)
   Genes: gnl_DSMZ_unitig_0_quiver_consensus_3200476_3202149 or gnl_DSMZ_unitig_0_quiver_consensus_4565180_4563591 or gnl_DSMZ_unitig_0_quiver_consensus_5015478_5013751 or gnl_DSMZ_unitig_0_quiver_consensus_5258049_5256388 or gnl_DSMZ_unitig_0_quiver_consensus_5260070_5258406

33. acyl coa transferase (c18:1(c9)) (rxn12282_c0), EC 6.2.1.3
   ATP + CoA + Oleate => PPi + H+ + AMP + cis-octadec-9-enoyl-coa  (cytosol)
   Genes: gnl_DSMZ_unitig_0_quiver_consensus_3200476_3202149 or gnl_DSMZ_unitig_0_quiver_consensus_4565180_4563591 or gnl_DSMZ_unitig_0_quiver_consensus_5015478_5013751 or gnl_DSMZ_unitig_0_quiver_consensus_5258049_5256388 or gnl_DSMZ_unitig_0_quiver_consensus_5260070_5258406